# Cardiolipin Biosynthesis CL(a-13:0/14:0/19:0/a-25:0) (SMP0230644)

Organism: Homo sapiens
Category: Metabolite Pathway / Metabolic

## Summary
Cardiolipin (CL) is an important component of the inner mitochondrial membrane where it constitutes about 20% of the total lipid composition. It is essential for the optimal function of numerous enzymes that are involved in mitochondrial energy metabolism (Wikipedia). Cardiolipin biosynthesis occurs mainly in the mitochondria, but there also exists an alternative synthesis route for CDP-diacylglycerol that takes place in the endoplasmic reticulum. This second route may supplement this pathway. All membrane-localized enzymes are coloured dark green in the image. First, dihydroxyacetone phosphate (or glycerone phosphate) from glycolysis is used by the cytosolic enzyme glycerol-3-phosphate dehydrogenase [NAD(+)] to synthesize sn-glycerol 3-phosphate. Second, the mitochondrial outer membrane enzyme glycerol-3-phosphate acyltransferase esterifies an acyl-group to the sn-1 position of sn-glycerol 3-phosphate to form 1-acyl-sn-glycerol 3-phosphate (lysophosphatidic acid or LPA). Third, the enzyme 1-acyl-sn-glycerol-3-phosphate acyltransferase converts LPA into phosphatidic acid (PA or 1,2-diacyl-sn-glycerol 3-phosphate) by esterifying an acyl-group to the sn-2 position of the glycerol backbone. PA is then transferred to the inner mitochondrial membrane to continue cardiolipin synthesis. Fourth, magnesium-dependent phosphatidate cytidylyltransferase catalyzes the conversion of PA into CDP-diacylglycerol. Fifth, CDP-diacylglycerol--glycerol-3-phosphate 3-phosphatidyltransferase synthesizes phosphatidylglycerophosphate (PGP). Sixth, phosphatidylglycerophosphatase and protein-tyrosine phosphatase dephosphorylates PGP to form phosphatidylglycerol (PG). Last, cardiolipin synthase catalyzes the synthesis of cardiolipin by transferring a phosphatidyl group from a second CDP-diacylglycerol to PG. It requires a divalent metal cation cofactor.

## References
PMID 16678169, PMID 21173190, PMID 22409430, PMID 16460752, PMID 24549054, PMID 7772607, PMID 14702039, PMID 17974005